AGORA2 Acinetobacter baumannii NIPH 24: Peptide metabolism
Organism: Acinetobacter baumannii NIPH 24
18 reactions and 6 genes.

reaction | equation | compartment | EC | gene rule | PMID
Hydrolysis of L-alanyl-L-aspartate | L-alanyl-L-aspartate + H2O <=> L-alanine + L-aspartate | cytosol | 3.4.11.23 | (F996_RS12985 or F996_RS11160) or F996_RS22045 or (F996_RS11005 or F996_RS12335) or F996_RS11430 | -
Hydrolysis of L-alanyl-L-glutamine | L-alanyl-L-glutamine + H2O <=> L-alanine + L-glutamine | cytosol | 3.4.11.23 | (F996_RS11160 or F996_RS12985) or F996_RS22045 or (F996_RS11005 or F996_RS12335) or F996_RS11430 | -
Hydrolysis of L-alanyl-L-glutamate | L-alanyl-L-glutamate + H2O <=> L-alanine + L-glutamate | cytosol | 3.4.11.23 | (F996_RS11160 or F996_RS12985) or F996_RS22045 or (F996_RS11005 or F996_RS12335) or F996_RS11430 | -
Hydrolysis of L-alanylglycine | L-alanylglycine + H2O <=> L-alanine + Glycine | cytosol | 3.4.11.23 | (F996_RS12985 or F996_RS11160) or F996_RS22045 or (F996_RS12335 or F996_RS11005) or F996_RS11430 | -
Hydrolysis of L-alanyl-L-histidine | L-alanyl-L-histidine + H2O <=> L-alanine + L-histidine | cytosol | 3.4.11.23 | (F996_RS11160 or F996_RS12985) or F996_RS22045 or (F996_RS11005 or F996_RS12335) or F996_RS11430 | -
Hydrolysis of L-alanyl-L-leucine | L-alanyl-L-leucine + H2O <=> L-alanine + L-leucine | cytosol | 3.4.11.23 | (F996_RS11160 or F996_RS12985) or F996_RS22045 or (F996_RS11005 or F996_RS12335) or F996_RS11430 | -
Hydrolysis of L-alanyl-L-threonine | L-alanyl-L-threonine + H2O <=> L-alanine + L-threonine | cytosol | 3.4.11.23 | (F996_RS12985 or F996_RS11160) or F996_RS22045 or (F996_RS11005 or F996_RS12335) or F996_RS11430 | -
Hydrolysis of L-methionyl-L-alanine | H2O + L-methionyl-L-alanine <=> L-alanine + L-methionine | cytosol | 3.4.11.23 | (F996_RS11160 or F996_RS12985) or F996_RS22045 or (F996_RS11005 or F996_RS12335) or F996_RS11430 | -
Hydrolysis of Glycyl-L-methionine | Glycyl-L-methionine + H2O <=> Glycine + L-methionine | cytosol | 3.4.11.23 | (F996_RS12985 or F996_RS11160) or F996_RS22045 or (F996_RS12335 or F996_RS11005) or F996_RS11430 | -
Hydrolysis of Glycyl-L-asparagine | Glycyl-L-asparagine + H2O <=> L-asparagine + Glycine | cytosol | 3.4.11.23 | (F996_RS11160 or F996_RS12985) or F996_RS22045 or (F996_RS12335 or F996_RS11005) or F996_RS11430 | -
Hydrolysis of Glycyl-L-aspartate | Glycyl-L-aspartate + H2O <=> L-aspartate + Glycine | cytosol | 3.4.11.23 | (F996_RS12985 or F996_RS11160) or F996_RS22045 or (F996_RS12335 or F996_RS11005) or F996_RS11430 | -
Hydrolysis of Glycyl-L-glutamine | Glycyl-L-glutamine + H2O <=> L-glutamine + Glycine | cytosol | 3.4.11.23 | (F996_RS12985 or F996_RS11160) or F996_RS22045 or (F996_RS12335 or F996_RS11005) or F996_RS11430 | -
Hydrolysis of Glycyl-L-glutamate | Glycyl-L-glutamate + H2O <=> L-glutamate + Glycine | cytosol | 3.4.11.23 | (F996_RS12985 or F996_RS11160) or F996_RS22045 or (F996_RS12335 or F996_RS11005) or F996_RS11430 | -
Hydrolysis of Glycylleucine | Glycylleucine + H2O <=> Glycine + L-leucine | cytosol | 3.4.11.2 | (F996_RS12985 or F996_RS11160) or F996_RS22045 or (F996_RS11005 or F996_RS12335) or F996_RS11430 | -
Hydrolysis of Glycylphenylalanine | Glycylphenylalanine + H2O <=> Glycine + L-phenylalanine | cytosol | 3.4.11.2 | (F996_RS11160 or F996_RS12985) or F996_RS22045 or (F996_RS12335 or F996_RS11005) or F996_RS11430 | -
Hydrolysis of Prolylglycine | Glycylproline + H2O <=> Glycine + L-proline | cytosol | 3.4.13.18 | (F996_RS11160 or F996_RS12985) or F996_RS22045 or (F996_RS12335 or F996_RS11005) or F996_RS11430 | -
Hydrolysis of Glycyl-L-tyrosine | Glycyl-L-tyrosine + H2O <=> Glycine + L-tyrosine | cytosol | 3.4.11.23 | (F996_RS11160 or F996_RS12985) or F996_RS22045 or (F996_RS12335 or F996_RS11005) or F996_RS11430 | -
Gly-Cys aminopeptidase | Gly-Cys + H2O => L-cysteine + Glycine | cytosol | - | (F996_RS12985 or F996_RS11160) or F996_RS22045 or (F996_RS11005 or F996_RS12335) or F996_RS11430 | -